Fatty acid synthesis in Staphylococcus aureus subsp aureus 21189
Subsystem of AGORA2 Staphylococcus aureus subsp aureus 21189, a genome-scale metabolic model of Staphylococcus aureus subsp aureus 21189, version 2.01. It holds 124 reactions and 11 genes.

- 2-methylpropionyl-ACP,isobutyryl-ACP + proton + Malonyl-[acyl-carrier protein] => 4-methyl-3-oxo-pentanoyl-ACP + acyl carrier protein + Carbon dioxide in the cytosol. 2-methylpropionyl-ACPmalonyl-[acyl-carrier-protein] C-acyltransferase (decarboxylating) (EC 2.3.1.41), encoded by SA21189_RS06795 and SA21189_RS06790.
- 4-methyl-3-oxo-pentanoyl-ACP + proton + Nicotinamide adenine dinucleotide phosphate - reduced <=> 4-methyl-3-hydroxy-pentanoyl-ACP + Nicotinamide adenine dinucleotide phosphate in the cytosol. 4-methyl-3-oxo-pentanoyl-ACPNADP+ oxidoreductase (EC 1.1.1.100), encoded by SA21189_RS15105.
- 3-methylbutanoyl-ACP,isovaleryl-ACP + proton + Malonyl-[acyl-carrier protein] => 5-methyl-3-oxo-hexanoyl-ACP + acyl carrier protein + Carbon dioxide in the cytosol. 3-methylbutanoyl-ACPmalonyl-[acyl-carrier-protein] C-acyltransferase (decarboxylating) (EC 2.3.1.41), encoded by SA21189_RS06795 and SA21189_RS06790.
- 5-methyl-3-oxo-hexanoyl-ACP + proton + Nicotinamide adenine dinucleotide phosphate - reduced <=> 5-methyl-3-hydroxy-hexanoyl-ACP + Nicotinamide adenine dinucleotide phosphate in the cytosol. 5-methyl-3-oxo-hexanoyl-ACPNADP+ oxidoreductase (EC 1.1.1.100), encoded by SA21189_RS15105.
- 5-methyl-3-hydroxy-hexanoyl-ACP => 5-methyl-trans-hex-2-enoyl-ACP + Water in the cytosol. 5-methyl-3-hydroxy-hexanoyl-ACP hydro-lyase (EC 4.2.1.59), no gene assigned.
- 5-methyl-trans-hex-2-enoyl-ACP + proton + Nicotinamide adenine dinucleotide - reduced => 5-methyl-hexanoyl-ACP + Nicotinamide adenine dinucleotide in the cytosol. 5-methyl-trans-hex-2-enoyl-ACPNAD+ oxidoreductase (A-specific) (EC 1.3.1.9), encoded by SA21189_RS06660.
- 5-methyl-hexanoyl-ACP + proton + Malonyl-[acyl-carrier protein] => 7-methyl-3-oxo-octanoyl-ACP + acyl carrier protein + Carbon dioxide in the cytosol. 5-methyl-hexanoyl-ACPmalonyl-[acyl-carrier-protein] C-acyltransferase (decarboxylating) (EC 2.3.1.41), encoded by SA21189_RS06790 and SA21189_RS06795.
- 7-methyl-3-oxo-octanoyl-ACP + proton + Nicotinamide adenine dinucleotide phosphate - reduced <=> 7-methyl-3-hydroxy-octanoyl-ACP + Nicotinamide adenine dinucleotide phosphate in the cytosol. 7-methyl-3-oxo-octanoyl-ACPNADP+ oxidoreductase (EC 1.1.1.100), encoded by SA21189_RS15105.
- 7-methyl-3-hydroxy-octanoyl-ACP => 7-methyl-trans-oct-2-enoyl-ACP + Water in the cytosol. 7-methyl-3-hydroxy-octanoyl-ACP hydro-lyase (EC 4.2.1.59), no gene assigned.
- 7-methyl-trans-oct-2-enoyl-ACP + proton + Nicotinamide adenine dinucleotide - reduced => 7-methyl-octanoyl-ACP + Nicotinamide adenine dinucleotide in the cytosol. 7-methyl-trans-oct-2-enoyl-ACPNAD+ oxidoreductase (A-specific) (EC 1.3.1.9), encoded by SA21189_RS06660.
- 7-methyl-octanoyl-ACP + proton + Malonyl-[acyl-carrier protein] => 9-methyl-3-oxo-decanoyl-ACP + acyl carrier protein + Carbon dioxide in the cytosol. 7-methyl-octanoyl-ACPmalonyl-[acyl-carrier-protein] C-acyltransferase (decarboxylating) (EC 2.3.1.41), encoded by SA21189_RS06795 and SA21189_RS06790.
- 9-methyl-3-oxo-decanoyl-ACP + proton + Nicotinamide adenine dinucleotide phosphate - reduced <=> 9-methyl-3-hydroxy-decanoyl-ACP + Nicotinamide adenine dinucleotide phosphate in the cytosol. 9-methyl-3-oxo-decanoyl-ACPNADP+ oxidoreductase (EC 1.1.1.100), encoded by SA21189_RS15105.
- 9-methyl-3-hydroxy-decanoyl-ACP => 9-methyl-trans-dec-2-enoyl-ACP + Water in the cytosol. 9-methyl-3-hydroxy-decanoyl-ACP hydro-lyase (EC 4.2.1.59), no gene assigned.
- 9-methyl-trans-dec-2-enoyl-ACP + proton + Nicotinamide adenine dinucleotide - reduced => 9-methyl-decanoyl-ACP + Nicotinamide adenine dinucleotide in the cytosol. 9-methyl-trans-dec-2-enoyl-ACPNAD+ oxidoreductase (A-specific) (EC 1.3.1.9), encoded by SA21189_RS06660.
- 9-methyl-decanoyl-ACP + proton + Malonyl-[acyl-carrier protein] => 11-methyl-3-oxo-dodecanoyl-ACP + acyl carrier protein + Carbon dioxide in the cytosol. 9-methyl-decanoyl-ACPmalonyl-[acyl-carrier-protein] C-acyltransferase (decarboxylating) (EC 2.3.1.41), encoded by SA21189_RS06790 and SA21189_RS06795.
- 11-methyl-3-oxo-dodecanoyl-ACP + proton + Nicotinamide adenine dinucleotide phosphate - reduced <=> 11-methyl-3-hydroxy-dodecanoyl-ACP + Nicotinamide adenine dinucleotide phosphate in the cytosol. 11-methyl-3-oxo-dodecanoyl-ACPNADP+ oxidoreductase (EC 1.1.1.100), encoded by SA21189_RS15105.
- 11-methyl-3-hydroxy-dodecanoyl-ACP => 11-methyl-trans-dodec-2-enoyl-ACP + Water in the cytosol. 11-methyl-3-hydroxy-dodecanoyl-ACP hydro-lyase (EC 4.2.1.59), no gene assigned.
- 11-methyl-trans-dodec-2-enoyl-ACP + proton + Nicotinamide adenine dinucleotide - reduced => 11-methyl-dodecanoyl-ACP + Nicotinamide adenine dinucleotide in the cytosol. 11-methyl-trans-dodec-2-enoyl-ACPNAD+ oxidoreductase (A-specific) (EC 1.3.1.9), encoded by SA21189_RS06660.
- 11-methyl-dodecanoyl-ACP + proton + Malonyl-[acyl-carrier protein] => 13-methyl-3-oxo-tetra-decanoyl-ACP + acyl carrier protein + Carbon dioxide in the cytosol. 11-methyl-dodecanoyl-ACPmalonyl-[acyl-carrier-protein] C-acyltransferase (decarboxylating) (EC 2.3.1.41), encoded by SA21189_RS06795 and SA21189_RS06790.
- 13-methyl-3-oxo-tetra-decanoyl-ACP + proton + Nicotinamide adenine dinucleotide phosphate - reduced <=> 13-methyl-3-hydroxy-tetra-decanoyl-ACP + Nicotinamide adenine dinucleotide phosphate in the cytosol. 13-methyl-3-oxo-tetra-decanoyl-ACPNADP+ oxidoreductase (EC 1.1.1.100), encoded by SA21189_RS15105.
- 13-methyl-3-hydroxy-tetra-decanoyl-ACP => 13-methyl-trans-tetra-dec-2-enoyl-ACP + Water in the cytosol. 13-methyl-3-hydroxy-tetra-decanoyl-ACP hydro-lyase (EC 4.2.1.59), no gene assigned.
- 13-methyl-trans-tetra-dec-2-enoyl-ACP + proton + Nicotinamide adenine dinucleotide - reduced => 13-methyl-tetra-decanoyl-ACP + Nicotinamide adenine dinucleotide in the cytosol. 13-methyl-trans-tetra-dec-2-enoyl-ACPNAD+ oxidoreductase (A-specific) (EC 1.3.1.9), encoded by SA21189_RS06660.
- 13-methyl-tetra-decanoyl-ACP + proton + Malonyl-[acyl-carrier protein] => 15-methyl-3-oxo-hexa-decanoyl-ACP + acyl carrier protein + Carbon dioxide in the cytosol. 13-methyl-tetra-decanoyl-ACPmalonyl-[acyl-carrier-protein] C-acyltransferase (decarboxylating) (EC 2.3.1.41), encoded by SA21189_RS06790 and SA21189_RS06795.
- 15-methyl-3-oxo-hexa-decanoyl-ACP + proton + Nicotinamide adenine dinucleotide phosphate - reduced <=> 15-methyl-3-hydroxy-hexa-decanoyl-ACP + Nicotinamide adenine dinucleotide phosphate in the cytosol. 15-methyl-3-oxo-hexa-decanoyl-ACPNADP+ oxidoreductase (EC 1.1.1.100), encoded by SA21189_RS15105.
- 15-methyl-3-hydroxy-hexa-decanoyl-ACP => 15-methyl-trans-hexa-dec-2-enoyl-ACP + Water in the cytosol. 15-methyl-3-hydroxy-hexa-decanoyl-ACP hydro-lyase (EC 4.2.1.59), no gene assigned.
- 15-methyl-trans-hexa-dec-2-enoyl-ACP + proton + Nicotinamide adenine dinucleotide - reduced => 15-methyl-hexa-decanoyl-ACP + Nicotinamide adenine dinucleotide in the cytosol. 15-methyl-trans-hexa-dec-2-enoyl-ACPNAD+ oxidoreductase (A-specific) (EC 1.3.1.9), encoded by SA21189_RS06660.
- 2-methylbutanoyl-ACP,2-methylbutyryl-ACP + proton + Malonyl-[acyl-carrier protein] => 4-methyl-3-oxo-hexanoyl-ACP + acyl carrier protein + Carbon dioxide in the cytosol. 4-methyl-3-oxo-hexanoyl-ACPmalonyl-[acyl-carrier-protein] C-acyltransferase (decarboxylating) (EC 2.3.1.41), encoded by SA21189_RS06795 and SA21189_RS06790.
- 4-methyl-3-oxo-hexanoyl-ACP + proton + Nicotinamide adenine dinucleotide phosphate - reduced <=> 4-methyl-3-hydroxy-hexanoyl-ACP + Nicotinamide adenine dinucleotide phosphate in the cytosol. 4-methyl-3-oxo-hexanoyl-ACPNADP+ oxidoreductase (EC 1.1.1.100), encoded by SA21189_RS15105.
- 4-methyl-3-hydroxy-hexanoyl-ACP => 4-methyl-trans-hex-2-enoyl-ACP + Water in the cytosol. 4-methyl-3-hydroxy-hexanoyl-ACP hydro-lyase (EC 4.2.1.59), no gene assigned.
- 4-methyl-trans-hex-2-enoyl-ACP + proton + Nicotinamide adenine dinucleotide - reduced => 4-methyl-hexanoyl-ACP + Nicotinamide adenine dinucleotide in the cytosol. 4-methyl-trans-hex-2-enoyl-ACPNAD+ oxidoreductase (A-specific) (EC 1.3.1.9), encoded by SA21189_RS06660.
- 4-methyl-hexanoyl-ACP + proton + Malonyl-[acyl-carrier protein] => 6-methyl-3-oxo-octanoyl-ACP + acyl carrier protein + Carbon dioxide in the cytosol. 4-methyl-hexanoyl-ACPmalonyl-[acyl-carrier-protein] C-acyltransferase (decarboxylating) (EC 2.3.1.41), encoded by SA21189_RS06795 and SA21189_RS06790.
- 6-methyl-3-oxo-octanoyl-ACP + proton + Nicotinamide adenine dinucleotide phosphate - reduced <=> 6-methyl-3-hydroxy-octanoyl-ACP + Nicotinamide adenine dinucleotide phosphate in the cytosol. 6-methyl-3-oxo-octanoyl-ACPNADP+ oxidoreductase (EC 1.1.1.100), encoded by SA21189_RS15105.
- 6-methyl-3-hydroxy-octanoyl-ACP => 6-methyl-trans-oct-2-enoyl-ACP + Water in the cytosol. 6-methyl-3-hydroxy-octanoyl-ACP hydro-lyase (EC 4.2.1.59), no gene assigned.
- 6-methyl-trans-oct-2-enoyl-ACP + proton + Nicotinamide adenine dinucleotide - reduced => 6-methyl-octanoyl-ACP + Nicotinamide adenine dinucleotide in the cytosol. 6-methyl-trans-oct-2-enoyl-ACPNAD+ oxidoreductase (A-specific) (EC 1.3.1.9), encoded by SA21189_RS06660.
- 6-methyl-octanoyl-ACP + proton + Malonyl-[acyl-carrier protein] => 8-methyl-3-oxo-decanoyl-ACP + acyl carrier protein + Carbon dioxide in the cytosol. 6-methyl-octanoyl-ACPmalonyl-[acyl-carrier-protein] C-acyltransferase (decarboxylating) (EC 2.3.1.41), encoded by SA21189_RS06795 and SA21189_RS06790.
- 8-methyl-3-oxo-decanoyl-ACP + proton + Nicotinamide adenine dinucleotide phosphate - reduced <=> 8-methyl-3-hydroxy-decanoyl-ACP + Nicotinamide adenine dinucleotide phosphate in the cytosol. 8-methyl-3-oxo-decanoyl-ACPNADP+ oxidoreductase (EC 1.1.1.100), encoded by SA21189_RS15105.
- 8-methyl-3-hydroxy-decanoyl-ACP => 8-methyl-trans-dec-2-enoyl-ACP + Water in the cytosol. 8-methyl-3-hydroxy-decanoyl-ACP hydro-lyase (EC 4.2.1.59), no gene assigned.
- 8-methyl-trans-dec-2-enoyl-ACP + proton + Nicotinamide adenine dinucleotide - reduced => 8-methyl-decanoyl-ACP + Nicotinamide adenine dinucleotide in the cytosol. 8-methyl-trans-dec-2-enoyl-ACPNAD+ oxidoreductase (A-specific) (EC 1.3.1.9), encoded by SA21189_RS06660.
- 8-methyl-decanoyl-ACP + proton + Malonyl-[acyl-carrier protein] => 10-methyl-3-oxo-dodecanoyl-ACP + acyl carrier protein + Carbon dioxide in the cytosol. 8-methyl-decanoyl-ACPmalonyl-[acyl-carrier-protein] C-acyltransferase (decarboxylating) (EC 2.3.1.41), encoded by SA21189_RS06790 and SA21189_RS06795.
- 10-methyl-3-oxo-dodecanoyl-ACP + proton + Nicotinamide adenine dinucleotide phosphate - reduced <=> 10-methyl-3-hydroxy-dodecanoyl-ACP + Nicotinamide adenine dinucleotide phosphate in the cytosol. 10-methyl-3-oxo-dodecanoyl-ACPNADP+ oxidoreductase (EC 1.1.1.100), encoded by SA21189_RS15105.
- 10-methyl-3-hydroxy-dodecanoyl-ACP => 10-methyl-trans-dodec-2-enoyl-ACP + Water in the cytosol. 10-methyl-3-hydroxy-dodecanoyl-ACP hydro-lyase (EC 4.2.1.59), no gene assigned.
- 10-methyl-trans-dodec-2-enoyl-ACP + proton + Nicotinamide adenine dinucleotide - reduced => 10-methyl-dodecanoyl-ACP + Nicotinamide adenine dinucleotide in the cytosol. 10-methyl-trans-dodec-2-enoyl-ACPNAD+ oxidoreductase (A-specific) (EC 1.3.1.9), encoded by SA21189_RS06660.
- 10-methyl-dodecanoyl-ACP + proton + Malonyl-[acyl-carrier protein] => 12-methyl-3-oxo-tetra-decanoyl-ACP + acyl carrier protein + Carbon dioxide in the cytosol. 10-methyl-dodecanoyl-ACPmalonyl-[acyl-carrier-protein] C-acyltransferase (decarboxylating) (EC 2.3.1.41), encoded by SA21189_RS06795 and SA21189_RS06790.
- 12-methyl-3-oxo-tetra-decanoyl-ACP + proton + Nicotinamide adenine dinucleotide phosphate - reduced <=> 12-methyl-3-hydroxy-tetra-decanoyl-ACP + Nicotinamide adenine dinucleotide phosphate in the cytosol. 12-methyl-3-oxo-tetra-decanoyl-ACPNADP+ oxidoreductase (EC 1.1.1.100), encoded by SA21189_RS15105.
- 12-methyl-3-hydroxy-tetra-decanoyl-ACP => 12-methyl-trans-tetra-dec-2-enoyl-ACP + Water in the cytosol. 12-methyl-3-hydroxy-tetra-decanoyl-ACP hydro-lyase (EC 4.2.1.59), no gene assigned.
- 12-methyl-trans-tetra-dec-2-enoyl-ACP + proton + Nicotinamide adenine dinucleotide - reduced => 12-methyl-tetra-decanoyl-ACP + Nicotinamide adenine dinucleotide in the cytosol. 12-methyl-trans-tetra-dec-2-enoyl-ACPNAD+ oxidoreductase (A-specific) (EC 1.3.1.9), encoded by SA21189_RS06660.
- 12-methyl-tetra-decanoyl-ACP + proton + Malonyl-[acyl-carrier protein] => 14-methyl-3-oxo-hexa-decanoyl-ACP + acyl carrier protein + Carbon dioxide in the cytosol. 12-methyl-tetra-decanoyl-ACPmalonyl-[acyl-carrier-protein] C-acyltransferase (decarboxylating) (EC 2.3.1.41), encoded by SA21189_RS06790 and SA21189_RS06795.
- 14-methyl-3-oxo-hexa-decanoyl-ACP + proton + Nicotinamide adenine dinucleotide phosphate - reduced <=> 14-methyl-3-hydroxy-hexa-decanoyl-ACP + Nicotinamide adenine dinucleotide phosphate in the cytosol. 14-methyl-3-oxo-hexa-decanoyl-ACPNADP+ oxidoreductase (EC 1.1.1.100), encoded by SA21189_RS15105.
- 14-methyl-3-hydroxy-hexa-decanoyl-ACP => 14-methyl-trans-hexa-dec-2-enoyl-ACP + Water in the cytosol. 14-methyl-3-hydroxy-hexa-decanoyl-ACP hydro-lyase (EC 4.2.1.59), no gene assigned.
- 14-methyl-trans-hexa-dec-2-enoyl-ACP + proton + Nicotinamide adenine dinucleotide - reduced => 14-methyl-hexa-decanoyl-ACP + Nicotinamide adenine dinucleotide in the cytosol. 14-methyl-trans-hexa-dec-2-enoyl-ACPNAD+ oxidoreductase (A-specific) (EC 1.3.1.9), encoded by SA21189_RS06660.
- proton + Nicotinamide adenine dinucleotide - reduced + trans-Oct-2-enoyl-CoA => Nicotinamide adenine dinucleotide + Octanoyl-CoA (n-C8:0CoA) in the cytosol. acyl-CoA dehydrogenase (octanoyl-CoA), reversed (EC 1.3.8.7, 1.3.8.8), encoded by SA21189_RS05250 or SA21189_RS04325.
- trans-Dec-2-enoyl-CoA + proton + Nicotinamide adenine dinucleotide - reduced => Decanoyl-CoA (n-C10:0CoA) + Nicotinamide adenine dinucleotide in the cytosol. acyl-CoA dehydrogenase (decanoyl-CoA), reversed (EC 1.3.8.7, 1.3.8.8), encoded by SA21189_RS05250 or SA21189_RS04325.
- trans-Dodec-2-enoyl-CoA + proton + Nicotinamide adenine dinucleotide - reduced => Dodecanoyl-CoA (n-C12:0CoA) + Nicotinamide adenine dinucleotide in the cytosol. acyl-CoA dehydrogenase (dodecanoyl-CoA), reversed (EC 1.3.8.7, 1.3.8.8), encoded by SA21189_RS04325 or SA21189_RS05250.
- proton + Nicotinamide adenine dinucleotide - reduced + trans-Tetradec-2-enoyl-CoA => Nicotinamide adenine dinucleotide + Tetradecanoyl-CoA (n-C14:0CoA) in the cytosol. acyl-CoA dehydrogenase (tetradecanoyl-CoA), reversed (EC 1.3.8.7, 1.3.8.8), encoded by SA21189_RS05250 or SA21189_RS04325.
- proton + trans-Hexadec-2-enoyl-CoA + Nicotinamide adenine dinucleotide - reduced => Nicotinamide adenine dinucleotide + Palmitoyl-CoA (n-C16:0CoA) in the cytosol. acyl-CoA dehydrogenase (hexadecanoyl-CoA), irreversible (EC 1.3.8.7, 1.3.8.8), encoded by SA21189_RS05250 or SA21189_RS04325.
- 10-methyl-trans-undec-2-enoyl-ACP + proton + Nicotinamide adenine dinucleotide - reduced => 10-methyl-undecanoyl-ACP + Nicotinamide adenine dinucleotide in the cytosol. 10-methyl-trans-undec-2-enoyl-ACPNAD+ oxidoreductase (A-specific) (EC 1.3.1.9), encoded by SA21189_RS06660.
- 10-methyl-undecanoyl-ACP + proton + Malonyl-[acyl-carrier protein] => 12-methyl-3-oxo-tridecanoyl-ACP + acyl carrier protein + Carbon dioxide in the cytosol. 10-methyl-undecanoyl-ACPmalonyl-[acyl-carrier-protein] C-acyltransferase (decarboxylating) (EC 2.3.1.41), encoded by SA21189_RS06795 and SA21189_RS06790.
- 12-methyl-3-oxo-tridecanoyl-ACP + proton + Nicotinamide adenine dinucleotide phosphate - reduced <=> 12-methyl-3-hydroxy-tridecanoyl-ACP + Nicotinamide adenine dinucleotide phosphate in the cytosol. 12-methyl-3-oxo-tridecanoyl-ACPNADP+ oxidoreductase (EC 1.1.1.100), encoded by SA21189_RS15105.
- 12-methyl-trans-tridec-2-enoyl-ACP + proton + Nicotinamide adenine dinucleotide - reduced => 12-methyl-tridecanoyl-ACP + Nicotinamide adenine dinucleotide in the cytosol. 12-methyl-trans-tridec-2-enoyl-ACPNAD+ oxidoreductase (A-specific) (EC 1.3.1.9), encoded by SA21189_RS06660.
- 12-methyl-tridecanoyl-ACP + proton + Malonyl-[acyl-carrier protein] => 14-methyl-3-oxo-pentadecanoyl-ACP + acyl carrier protein + Carbon dioxide in the cytosol. 12-methyl-tridecanoyl-ACPmalonyl-[acyl-carrier-protein] C-acyltransferase (decarboxylating) (EC 2.3.1.41), encoded by SA21189_RS06790 and SA21189_RS06795.
- 14-methyl-3-oxo-pentadecanoyl-ACP + proton + Nicotinamide adenine dinucleotide phosphate - reduced <=> 14-methyl-3-hydroxy-pentadecanoyl-ACP + Nicotinamide adenine dinucleotide phosphate in the cytosol. 14-methyl-3-oxo-pentadecanoyl-ACPNADP+ oxidoreductase (EC 1.1.1.100), encoded by SA21189_RS15105.
- 14-methyl-trans-pentadec-2-enoyl-ACP + proton + Nicotinamide adenine dinucleotide - reduced => 14-methyl-pentadecanoyl-ACP + Nicotinamide adenine dinucleotide in the cytosol. 14-methyl-trans-pentadec-2-enoyl-ACPNAD+ oxidoreductase (A-specific) (EC 1.3.1.9), encoded by SA21189_RS06660.
- 4-methyl-trans-pent-2-enoyl-ACP + proton + Nicotinamide adenine dinucleotide - reduced => 4-methyl-pentanoyl-ACP + Nicotinamide adenine dinucleotide in the cytosol. 4-methyl-trans-pent-2-enoyl-ACPNAD+ oxidoreductase (A-specific) (EC 1.3.1.9), encoded by SA21189_RS06660.
- 4-methyl-pentanoyl-ACP + proton + Malonyl-[acyl-carrier protein] => 6-methyl-3-oxo-heptanoyl-ACP + acyl carrier protein + Carbon dioxide in the cytosol. 4-methyl-pentanoyl-ACPmalonyl-[acyl-carrier-protein] C-acyltransferase (decarboxylating) (EC 2.3.1.41), encoded by SA21189_RS06795 and SA21189_RS06790.
- 6-methyl-3-oxo-heptanoyl-ACP + proton + Nicotinamide adenine dinucleotide phosphate - reduced <=> 6-methyl-3-hydroxy-heptanoyl-ACP + Nicotinamide adenine dinucleotide phosphate in the cytosol. 6-methyl-3-oxo-heptanoyl-ACPNADP+ oxidoreductase (EC 1.1.1.100), encoded by SA21189_RS15105.
- 6-methyl-trans-hept-2-enoyl-ACP + proton + Nicotinamide adenine dinucleotide - reduced => 6-methyl-heptanoyl-ACP + Nicotinamide adenine dinucleotide in the cytosol. 6-methyl-trans-hept-2-enoyl-ACPNAD+ oxidoreductase (A-specific) (EC 1.3.1.9), encoded by SA21189_RS06660.
- 6-methyl-heptanoyl-ACP + proton + Malonyl-[acyl-carrier protein] => 8-methyl-3-oxo-nonanoyl-ACP + acyl carrier protein + Carbon dioxide in the cytosol. 6-methyl-heptanoyl-ACPmalonyl-[acyl-carrier-protein] C-acyltransferase (decarboxylating) (EC 2.3.1.41), encoded by SA21189_RS06795 and SA21189_RS06790.
- 8-methyl-3-oxo-nonanoyl-ACP + proton + Nicotinamide adenine dinucleotide phosphate - reduced <=> 8-methyl-3-hydroxy-nonanoyl-ACP + Nicotinamide adenine dinucleotide phosphate in the cytosol. 8-methyl-3-oxo-nonanoyl-ACPNADP+ oxidoreductase (EC 1.1.1.100), encoded by SA21189_RS15105.
- 8-methyl-trans-non-2-enoyl-ACP + proton + Nicotinamide adenine dinucleotide - reduced => 8-methyl-nonanoyl-ACP + Nicotinamide adenine dinucleotide in the cytosol. 8-methyl-trans-non-2-enoyl-ACPNAD+ oxidoreductase (A-specific) (EC 1.3.1.9), encoded by SA21189_RS06660.
- 8-methyl-nonanoyl-ACP + proton + Malonyl-[acyl-carrier protein] => 10-methyl-3-oxo-undecanoyl-ACP + acyl carrier protein + Carbon dioxide in the cytosol. 8-methyl-nonanoyl-ACPmalonyl-[acyl-carrier-protein] C-acyltransferase (decarboxylating) (EC 2.3.1.41), encoded by SA21189_RS06790 and SA21189_RS06795.
- 10-methyl-3-oxo-undecanoyl-ACP + proton + Nicotinamide adenine dinucleotide phosphate - reduced <=> 10-methyl-3-hydroxy-undecanoyl-ACP + Nicotinamide adenine dinucleotide phosphate in the cytosol. 10-methyl-3-oxo-undecanoyl-ACPNADP+ oxidoreductase (EC 1.1.1.100), encoded by SA21189_RS15105.
- 2-methylcrotonoyl-CoA(4-) + Water <=> (2S,3S)-3-hydroxy-2-methylbutanoyl-CoA(4-) in the cytosol. 2-Methylprop-2-enoyl-CoA (2-Methylbut-2-enoyl-CoA) (EC 4.2.1.17), encoded by SA21189_RS05010.
- (2S,3S)-3-hydroxy-2-methylbutanoyl-CoA(4-) + Nicotinamide adenine dinucleotide <=> 2-methylacetoacetyl-CoA(4-) + proton + Nicotinamide adenine dinucleotide - reduced in the cytosol. 3-hydroxyacyl-CoA dehydrogenase (2-Methylacetoacetyl-CoA) (EC 1.1.1.35), encoded by (SA21189_RS14180 or SA21189_RS05010) and SA21189_RS05010.
- ATP + Coenzyme A + tetradecanoate (n-C14:0) => AMP + Diphosphate + Tetradecanoyl-CoA (n-C14:0CoA) in the cytosol. Fatty-Acid- Coenzyme A Ligase (Tetradecanoate) (EC 6.2.1.3), encoded by SA21189_RS05235 or SA21189_RS05000 or SA21189_RS08530.
- ATP + Coenzyme A + Hexadecanoate (n-C16:0) => AMP + Palmitoyl-CoA (n-C16:0CoA) + Diphosphate in the cytosol. C160 Fatty Acid Activation (EC 6.2.1.3), encoded by SA21189_RS05235 or SA21189_RS05000 or SA21189_RS08530.
- ATP + Coenzyme A + Hexadecenoate (n-C16:1) <=> AMP + Hexadecenoyl-CoA (n-C16:1CoA) + Diphosphate in the cytosol. Fatty-Acid- Coenzyme A Ligase (Hexadecenoate), encoded by SA21189_RS05235 or SA21189_RS05000 or SA21189_RS08530.
- ATP + Coenzyme A + octadecanoate (n-C18:0) => AMP + Diphosphate + Stearoyl-CoA (n-C18:0CoA) in the cytosol. C180 Fatty Acid Activation (EC 6.2.1.3), encoded by SA21189_RS05000 or SA21189_RS08530 or SA21189_RS05235.
- ATP + Coenzyme A + octadecenoate (n-C18:1) => AMP + Octadecenoyl-CoA (n-C18:1CoA) + Diphosphate in the cytosol. C181 Fatty Acid Activation (EC 6.2.1.3), encoded by SA21189_RS05235 or SA21189_RS05000 or SA21189_RS08530.
- ATP + Coenzyme A + Fatty acid (Anteiso-C15:0) <=> fa4coa,Anteiso-C15:0 CoA Anteisopentadecanoyl-CoA + AMP + Diphosphate in the cytosol. fatty-acid--CoA ligase (ANTEISO15) (EC 6.2.1.3), encoded by SA21189_RS08530 or SA21189_RS05000 or SA21189_RS05235.
- ATP + Coenzyme A + Fatty acid (Anteiso-C17:0) <=> fa12coa,Anteiso-C17:0 CoA Anteisoheptadecanoyl-CoA + AMP + Diphosphate in the cytosol. fatty-acid--CoA ligase (ANTEISO17) (EC 6.2.1.3), encoded by SA21189_RS08530 or SA21189_RS05000 or SA21189_RS05235.
- ATP + Coenzyme A + Fatty acid (Iso-C14:0) <=> AMP + fa1coa,Iso-C14:0 CoA Isotetradecanoyl-CoA + Diphosphate in the cytosol. fatty-acid--CoA ligase (ISO14) (EC 6.2.1.3), encoded by SA21189_RS08530 or SA21189_RS05000 or SA21189_RS05235.
- ATP + Coenzyme A + Fatty acid (Iso-C15:0) <=> AMP + fa3coa,Iso-C15:0 CoA Isopentadecanoyl-CoA + Diphosphate in the cytosol. fatty-acid--CoA ligase (ISO15) (EC 6.2.1.3), encoded by SA21189_RS05235 or SA21189_RS05000 or SA21189_RS08530.
- ATP + Coenzyme A + Fatty acid (iso-C16:0) <=> AMP + fa6coa,Iso-C16:0 CoA Isohexadecanoyl-CoA + Diphosphate in the cytosol. fatty-acid--CoA ligase (ISO16) (EC 6.2.1.3), encoded by SA21189_RS08530 or SA21189_RS05000 or SA21189_RS05235.
- ATP + Coenzyme A + Fatty acid (Iso-C17:0) <=> AMP + fa11coa, Iso-C17:0 CoA Isoheptadecanoyl-CoA + Diphosphate in the cytosol. fatty-acid--CoA ligase (ISO17) (EC 6.2.1.3), encoded by SA21189_RS05235 or SA21189_RS05000 or SA21189_RS08530.
- Acetoacetyl-CoA + proton + Nicotinamide adenine dinucleotide - reduced <=> (S)-3-hydroxybutanoyl-CoA(4-) + Nicotinamide adenine dinucleotide in the cytosol. 3-hydroxyacyl-CoA dehydrogenase (acetoacetyl-CoA) (EC 1.1.1.35), encoded by SA21189_RS05010 and (SA21189_RS05010 or SA21189_RS14180).
- 3-Oxohexanoyl-CoA + proton + Nicotinamide adenine dinucleotide - reduced <=> (S)-3-Hydroxyhexanoyl-CoA + Nicotinamide adenine dinucleotide in the cytosol. 3-hydroxyacyl-CoA dehydrogenase (3-oxohexanoyl-CoA) (EC 1.1.1.35), encoded by SA21189_RS05010 and (SA21189_RS14180 or SA21189_RS05010).
- 3-Oxooctanoyl-CoA + proton + Nicotinamide adenine dinucleotide - reduced <=> (S)-3-Hydroxyoctanoyl-CoA + Nicotinamide adenine dinucleotide in the cytosol. 3-hydroxyacyl-CoA dehydrogenase (3-oxooctanoyl-CoA) (EC 1.1.1.35), encoded by SA21189_RS05010 and (SA21189_RS14180 or SA21189_RS05010).
- 3-Oxodecanoyl-CoA + proton + Nicotinamide adenine dinucleotide - reduced <=> (S)-3-Hydroxydecanoyl-CoA + Nicotinamide adenine dinucleotide in the cytosol. 3-hydroxyacyl-CoA dehydrogenase (3-oxodecanoyl-CoA) (EC 1.1.1.35), encoded by (SA21189_RS14180 or SA21189_RS05010) and SA21189_RS05010.
- 3-Oxododecanoyl-CoA + proton + Nicotinamide adenine dinucleotide - reduced <=> (S)-3-Hydroxydodecanoyl-CoA + Nicotinamide adenine dinucleotide in the cytosol. 3-hydroxyacyl-CoA dehydrogenase (3-oxododecanoyl-CoA) (EC 1.1.1.35), encoded by (SA21189_RS14180 or SA21189_RS05010) and SA21189_RS05010.
- 3-Oxotetradecanoyl-CoA + proton + Nicotinamide adenine dinucleotide - reduced <=> (S)-3-Hydroxytetradecanoyl-CoA + Nicotinamide adenine dinucleotide in the cytosol. 3-hydroxyacyl-CoA dehydrogenase (3-oxotetradecanoyl-CoA) (EC 1.1.1.35), encoded by SA21189_RS05010 and (SA21189_RS14180 or SA21189_RS05010).
- 3-oxopalmitoyl-CoA(4-) + proton + Nicotinamide adenine dinucleotide - reduced <=> (S)-3-Hydroxyhexadecanoyl-CoA + Nicotinamide adenine dinucleotide in the cytosol. 3-hydroxyacyl-CoA dehydrogenase (3-oxohexadecanoyl-CoA) (EC 1.1.1.35), encoded by (SA21189_RS14180 or SA21189_RS05010) and SA21189_RS05010.
- (3S)-3-Hydroxyadipyl-CoA + Nicotinamide adenine dinucleotide => proton + Nicotinamide adenine dinucleotide - reduced + 3-Oxoadipyl-CoA in the cytosol. 3-hydroxyadipyl-CoA dehydrogenase (NADH) (EC 1.1.1.35), encoded by (SA21189_RS14180 or SA21189_RS05010) and SA21189_RS05010.
- Acetyl-ACP + proton + Malonyl-[acyl-carrier protein] => acyl carrier protein + Acetoacetyl-ACP + Carbon dioxide in the cytosol. beta-ketoacyl-ACP synthase (EC 2.3.1.41), encoded by SA21189_RS06790 and SA21189_RS06795.
- Acetoacetyl-ACP + proton + Nicotinamide adenine dinucleotide phosphate - reduced <=> (3R)-3-Hydroxyacyl-[acyl-carrier protein] + Nicotinamide adenine dinucleotide phosphate in the cytosol. 3-oxoacyl-[acyl-carrier-protein] reductase (n-C4:0) (EC 1.1.1.100), encoded by SA21189_RS15105.
- (3R)-3-Hydroxyacyl-[acyl-carrier protein] => But-2-enoyl-[acyl-carrier protein] + Water in the cytosol. 3-hydroxyacyl-[acyl-carrier-protein] dehydratase (n-C4:0) (EC 4.2.1.59), no gene assigned.
- But-2-enoyl-[acyl-carrier protein] + proton + Nicotinamide adenine dinucleotide - reduced => Butyryl-ACP (n-C4:0ACP) + Nicotinamide adenine dinucleotide in the cytosol. enoyl-[acyl-carrier-protein] reductase (NADH) (n-C4:0) (EC 1.3.1.9), encoded by SA21189_RS06660.
- Butyryl-ACP (n-C4:0ACP) + proton + Malonyl-[acyl-carrier protein] => 3-Oxohexanoyl-[acyl-carrier protein] + acyl carrier protein + Carbon dioxide in the cytosol. 3-oxoacyl-[acyl-carrier-protein] synthase (n-C6:0) (EC 2.3.1.41), encoded by SA21189_RS06795 and SA21189_RS06790.
- 3-Oxohexanoyl-[acyl-carrier protein] + proton + Nicotinamide adenine dinucleotide phosphate - reduced <=> (R)-3-Hydroxyhexanoyl-[acyl-carrier protein] + Nicotinamide adenine dinucleotide phosphate in the cytosol. 3-oxoacyl-[acyl-carrier-protein] reductase (n-C6:0) (EC 1.1.1.100), encoded by SA21189_RS15105.
- (R)-3-Hydroxyhexanoyl-[acyl-carrier protein] => Water + trans-Hex-2-enoyl-[acyl-carrier protein] in the cytosol. 3-hydroxyacyl-[acyl-carrier-protein] dehydratase (n-C6:0) (EC 4.2.1.59), no gene assigned.
- proton + Nicotinamide adenine dinucleotide - reduced + trans-Hex-2-enoyl-[acyl-carrier protein] => Hexanoyl-ACP (n-C6:0ACP) + Nicotinamide adenine dinucleotide in the cytosol. enoyl-[acyl-carrier-protein] reductase (NADH) (n-C6:0) (EC 1.3.1.9), encoded by SA21189_RS06660.
- proton + Hexanoyl-ACP (n-C6:0ACP) + Malonyl-[acyl-carrier protein] => 3-Oxooctanoyl-[acyl-carrier protein] + acyl carrier protein + Carbon dioxide in the cytosol. 3-oxoacyl-[acyl-carrier-protein] synthase (n-C8:0) (EC 2.3.1.41), encoded by SA21189_RS06795 and SA21189_RS06790.
- 3-Oxooctanoyl-[acyl-carrier protein] + proton + Nicotinamide adenine dinucleotide phosphate - reduced <=> (R)-3-Hydroxyoctanoyl-[acyl-carrier protein] + Nicotinamide adenine dinucleotide phosphate in the cytosol. 3-oxoacyl-[acyl-carrier-protein] reductase (n-C8:0) (EC 1.1.1.100), encoded by SA21189_RS15105.
- (R)-3-Hydroxyoctanoyl-[acyl-carrier protein] => Water + trans-Oct-2-enoyl-[acyl-carrier protein] in the cytosol. 3-hydroxyacyl-[acyl-carrier-protein] dehydratase (n-C8:0) (EC 4.2.1.59), no gene assigned.
- proton + Nicotinamide adenine dinucleotide - reduced + trans-Oct-2-enoyl-[acyl-carrier protein] => Nicotinamide adenine dinucleotide + Octanoyl-ACP (n-C8:0ACP) in the cytosol. enoyl-[acyl-carrier-protein] reductase (NADH) (n-C8:0) (EC 1.3.1.9), encoded by SA21189_RS06660.
- proton + Malonyl-[acyl-carrier protein] + Octanoyl-ACP (n-C8:0ACP) => 3-Oxodecanoyl-[acyl-carrier protein] + acyl carrier protein + Carbon dioxide in the cytosol. 3-oxoacyl-[acyl-carrier-protein] synthase (n-C10:0) (EC 2.3.1.41), encoded by SA21189_RS06795 and SA21189_RS06790.
- 3-Oxodecanoyl-[acyl-carrier protein] + proton + Nicotinamide adenine dinucleotide phosphate - reduced <=> (R)-3-Hydroxydecanoyl-[acyl-carrier protein] + Nicotinamide adenine dinucleotide phosphate in the cytosol. 3-oxoacyl-[acyl-carrier-protein] reductase (n-C10:0) (EC 1.1.1.100), encoded by SA21189_RS15105.
- (R)-3-Hydroxydecanoyl-[acyl-carrier protein] => Water + trans-Dec-2-enoyl-[acyl-carrier protein] in the cytosol. 3-hydroxyacyl-[acyl-carrier-protein] dehydratase (n-C10:0) (EC 4.2.1.59), no gene assigned.
- proton + Nicotinamide adenine dinucleotide - reduced + trans-Dec-2-enoyl-[acyl-carrier protein] => Decanoyl-ACP (n-C10:0ACP) + Nicotinamide adenine dinucleotide in the cytosol. enoyl-[acyl-carrier-protein] reductase (NADH) (n-C10:0) (EC 1.3.1.9), encoded by SA21189_RS06660.
- Decanoyl-ACP (n-C10:0ACP) + proton + Malonyl-[acyl-carrier protein] => 3-Oxododecanoyl-[acyl-carrier protein] + acyl carrier protein + Carbon dioxide in the cytosol. 3-oxoacyl-[acyl-carrier-protein] synthase (n-C12:0) (EC 2.3.1.41), encoded by SA21189_RS06790 and SA21189_RS06795.
- 3-Oxododecanoyl-[acyl-carrier protein] + proton + Nicotinamide adenine dinucleotide phosphate - reduced <=> (R)-3-Hydroxydodecanoyl-[acyl-carrier protein] + Nicotinamide adenine dinucleotide phosphate in the cytosol. 3-oxoacyl-[acyl-carrier-protein] reductase (n-C12:0) (EC 1.1.1.100), encoded by SA21189_RS15105.
- (R)-3-Hydroxydodecanoyl-[acyl-carrier protein] => Water + trans-Dodec-2-enoyl-[acyl-carrier protein] in the cytosol. 3-hydroxyacyl-[acyl-carrier-protein] dehydratase (n-C12:0) (EC 4.2.1.59), no gene assigned.
- proton + Nicotinamide adenine dinucleotide - reduced + trans-Dodec-2-enoyl-[acyl-carrier protein] => Dodecanoyl-ACP (n-C12:0ACP) + Nicotinamide adenine dinucleotide in the cytosol. enoyl-[acyl-carrier-protein] reductase (NADH) (n-C12:0) (EC 1.3.1.9), encoded by SA21189_RS06660.
- Dodecanoyl-ACP (n-C12:0ACP) + proton + Malonyl-[acyl-carrier protein] => 3-Oxotetradecanoyl-[acyl-carrier protein] + acyl carrier protein + Carbon dioxide in the cytosol. 3-oxoacyl-[acyl-carrier-protein] synthase (n-C14:0) (EC 2.3.1.41), encoded by SA21189_RS06795 and SA21189_RS06790.
- 3-Oxotetradecanoyl-[acyl-carrier protein] + proton + Nicotinamide adenine dinucleotide phosphate - reduced <=> (R)-3-Hydroxytetradecanoyl-[acyl-carrier protein] + Nicotinamide adenine dinucleotide phosphate in the cytosol. 3-oxoacyl-[acyl-carrier-protein] reductase (n-C14:0) (EC 1.1.1.100), encoded by SA21189_RS15105.
- (R)-3-Hydroxytetradecanoyl-[acyl-carrier protein] => Water + trans-Tetradec-2-enoyl-[acyl-carrier protein] in the cytosol. 3-hydroxyacyl-[acyl-carrier-protein] dehydratase (n-C14:0) (EC 4.2.1.59), no gene assigned.
- proton + Nicotinamide adenine dinucleotide - reduced + trans-Tetradec-2-enoyl-[acyl-carrier protein] => Myristoyl-ACP (n-C14:0ACP) + Nicotinamide adenine dinucleotide in the cytosol. enoyl-[acyl-carrier-protein] reductase (NADH) (n-C14:0) (EC 1.3.1.9), encoded by SA21189_RS06660.
- proton + Malonyl-[acyl-carrier protein] + Myristoyl-ACP (n-C14:0ACP) => 3-Oxohexadecanoyl-[acyl-carrier protein] + acyl carrier protein + Carbon dioxide in the cytosol. 3-oxoacyl-[acyl-carrier-protein] synthase (n-C16:0) (EC 2.3.1.41), encoded by SA21189_RS06790 and SA21189_RS06795.
- 3-Oxohexadecanoyl-[acyl-carrier protein] + proton + Nicotinamide adenine dinucleotide phosphate - reduced <=> R-3-hydroxypalmitoyl-[acyl-carrier protein] + Nicotinamide adenine dinucleotide phosphate in the cytosol. 3-oxoacyl-[acyl-carrier-protein] reductase (n-C16:0) (EC 1.1.1.100), encoded by SA21189_RS15105.
- R-3-hydroxypalmitoyl-[acyl-carrier protein] => Water + trans-Hexadec-2-enoyl-[acyl-carrier protein] in the cytosol. 3-hydroxyacyl-[acyl-carrier-protein] dehydratase (n-C16:0) (EC 4.2.1.59), no gene assigned.
- proton + Nicotinamide adenine dinucleotide - reduced + trans-Hexadec-2-enoyl-[acyl-carrier protein] => Nicotinamide adenine dinucleotide + Palmitoyl-ACP (n-C16:0ACP) in the cytosol. enoyl-[acyl-carrier-protein] reductase (NADH) (n-C16:0) (EC 1.3.1.9), encoded by SA21189_RS06660.
- proton + Malonyl-[acyl-carrier protein] + Palmitoyl-ACP (n-C16:0ACP) => 3-Oxooctadecanoyl-[acyl-carrier protein] + acyl carrier protein + Carbon dioxide in the cytosol. 3-oxoacyl-[acyl-carrier-protein] synthase (n-C18:0) (EC 2.3.1.41), encoded by SA21189_RS06790 and SA21189_RS06795.
- 3-Oxooctadecanoyl-[acyl-carrier protein] + proton + Nicotinamide adenine dinucleotide phosphate - reduced <=> (R)-3-Hydroxyoctadecanoyl-[acyl-carrier protein] + Nicotinamide adenine dinucleotide phosphate in the cytosol. 3-oxoacyl-[acyl-carrier-protein] reductase (n-C18:0) (EC 1.1.1.100), encoded by SA21189_RS15105.
- (R)-3-Hydroxyoctadecanoyl-[acyl-carrier protein] => Water + trans-octadec-2-enoyl-[acyl-carrier protein] in the cytosol. 3-hydroxyacyl-[acyl-carrier-protein] dehydratase (n-C18:0) (EC 4.2.1.59), no gene assigned.
- proton + Nicotinamide adenine dinucleotide - reduced + trans-octadec-2-enoyl-[acyl-carrier protein] => Nicotinamide adenine dinucleotide + Octadecanoyl-ACP (n-C18:0ACP) in the cytosol. enoyl-[acyl-carrier-protein] reductase (NADH) (n-C18:0) (EC 1.3.1.9), encoded by SA21189_RS06660.